One subsystem of Saccharomyces cerevisiae S288C_GCF_000146045.2.faa (wupeng1998/PEAR), a genome-scale metabolic model of Saccharomyces cerevisiae S288C: 7 reactions and 10 genes.
The model file names no subsystems; reactions are grouped by the subsystem or pathway that their identifiers have in BiGG, VMH, KEGG or MetaCyc, so a group may be only a fragment of its pathway.

1. UDP N acetylglucosamine diphosphorylase, EC 2.7.7.23
   N-Acetyl-D-glucosamine 1-phosphate + H+ + UTP ⇌ Diphosphate + UDP-N-acetyl-D-galactosamine  (cytosol)
   Genes: NP_010180.1

2. Glutamine synthetase, EC 6.3.1.2
   ATP + L-Glutamate + Ammonium → ADP + L-Glutamine + H+ + Phosphate  (cytosol)
   Genes: NP_015360.2

3. Glutaminase, EC 1.4.1.13, 1.4.7.1, 3.5.1.2, 3.5.1.38, 4.3.3.6, 6.3.4.2, 6.3.5.2, 6.3.5.4, 6.3.5.5
   L-Glutamine + H2O → L-Glutamate + Ammonium  (cytosol)
   Genes: NP_014239.1 or (NP_013814.1 and NP_014065.1)

4. Glutamate Decarboxylase, EC 4.1.1.15
   L-Glutamate + H+ → 4-Aminobutanoate + CO2  (cytosol)
   Genes: NP_013976.1

5. Glutamate dehydrogenase  NAD, EC 1.4.1.2, 1.4.1.3, 1.4.1.4
   L-Glutamate + H2O + NAD+ ⇌ 2-Oxoglutarate + H+ + NADH + Ammonium  (cytosol)
   Genes: NP_010066.1

6. Glutamate dehydrogenase (NADP), EC 1.4.1.13, 1.4.1.3, 1.4.1.4
   L-Glutamate + H2O + NADP+ ⇌ 2-Oxoglutarate + H+ + NADPH + Ammonium  (cytosol)
   Genes: NP_009339.1 or NP_015020.3

7. Glutamate synthase  NADH2, EC 1.4.1.14
   2-Oxoglutarate + L-Glutamine + H+ + NADH → 2 L-Glutamate + NAD+  (cytosol)
   Genes: NP_010110.1

Genes: NP_015360.2, NP_013976.1, NP_010066.1, NP_009339.1, NP_015020.3, NP_014239.1, NP_013814.1, NP_014065.1, NP_010110.1, NP_010180.1

Subsystem: Glutamate metabolism